lupulone and humulone biosynthesis in an organism or community that the file does not name
Subsystem of Leptolyngbya_sp.O-77 (paromita98/RECONSTRUCTION-OF-GENOME-SCALE-METABOLIC-MODEL), a genome-scale metabolic model of an organism or community that the file does not name. It holds 3 reactions and 1 gene.

reaction | equation | compartment | EC | gene rule | PMID
rxn00175_c0: Acetate:CoA ligase (AMP-forming) | ATP + CoA + Acetate => PPi + H+ + AMP + Acetyl-CoA | cytosol | 6.2.1.1 | NZ_AP017367_1_2776776_2778719 | -
rxn00226_c0: ATP:acetate adenylyltransferase | ATP + Acetate => PPi + Acetyl adenylate | cytosol | 6.2.1.1 | NZ_AP017367_1_2776776_2778719 | -
rxn00176_c0: acetyl adenylate:CoA acetyltransferase | CoA + Acetyl adenylate => H+ + AMP + Acetyl-CoA | cytosol | 6.2.1.1 | NZ_AP017367_1_2776776_2778719 | -